One subsystem of AGORA2 Bifidobacterium coryneforme DSM 20216, a genome-scale metabolic model of Bifidobacterium coryneforme DSM 20216, version 2.01: 10 reactions and 6 genes.

reaction | equation | compartment | EC | gene rule | PMID
NAD Kinase | ATP + NAD+ → ADP + H+ + NADP+ | cytosol | 2.7.1.23 | g.244860.CDS.658 | -
NAD kinase (dTTP) | dTTP + NAD+ → dTDP + H+ + NADP+ | cytosol | 2.7.1.23 | g.244860.CDS.658 | -
nicotinamide-nucleotide adenylyltransferase | ATP + H+ + NMN → NAD+ + Diphosphate | cytosol | 2.7.7.1, 2.7.7.18 | g.244860.CDS.689 | -
NMN phosphatase | ADP + H+ + NMN → ATP + N-Ribosylnicotinamide | cytosol | 3.1.3.2 | g.244860.CDS.1189 | -
Nicotinate-Nucleotide Diphosphorylase (Carboxylating) | 2 H+ + 5-Phospho-alpha-D-ribose 1-diphosphate + quinolinate(2-) → CO2 + Nicotinate D-ribonucleotide + Diphosphate | cytosol | 2.4.2.19 | g.244860.CDS.821 | -
Nicotinate-Nucleotide Adenylyltransferase | ATP + H+ + Nicotinate D-ribonucleotide → Deamino-NAD+ + Diphosphate | cytosol | 2.7.7.1, 2.7.7.18 | g.244860.CDS.689 or g.244860.CDS.689 | -
NAD synthase (nh3) | ATP + Deamino-NAD+ + Ammonium → AMP + H+ + NAD+ + Diphosphate | cytosol | 6.3.1.5, 6.3.5.1 | g.244860.CDS.782 | -
NAD Synthase (Glutamine-Hydrolysing) | ATP + Deamino-NAD+ + L-glutamine + H2O → AMP + L-glutamate + H+ + NAD+ + Diphosphate | cytosol | 6.3.5.1 | g.244860.CDS.782 | -
Nicotinate-nucleotide dimethylbenzimidazole phosphoribosyltransferase | 5,6-Dimethylbenzimidazole + Nicotinate D-ribonucleotide → N1-(5-Phospho-alpha-D-ribosyl)-5,6-dimethylbenzimidazole + H+ + Nicotinate | cytosol | 2.4.2.21 | - | -
NAPRTase | H+ + Nicotinate + 5-Phospho-alpha-D-ribose 1-diphosphate → Nicotinate D-ribonucleotide + Diphosphate | cytosol | 2.4.2.11 | g.244860.CDS.262 | -

Subsystem: NAD metabolism